De Novo Triacylglycerol Biosynthesis TG(20:2(11Z,14Z)/16:0/18:3(9Z,12Z,15Z)) (SMP0160194)

Organism: Bos taurus
Category: Metabolite Pathway / Metabolic
Propagated by homology from SMP0034544

Summary:
A triglyceride (TG, triacylglycerol, TAG, or triacylglyceride) is an ester derived from glycerol and three fatty acids. Triglycerides are the main constituents of body fat in humans and other animals, as well as vegetable fat. They are also present in the blood to enable the bidirectional transference of adipose fat and blood glucose from the liver, and are a major component of human skin oils. (Wikipedia) De novo biosynthesis of triglycerides is also known as the phosphatidic acid pathway, and it is mainly associated with the liver and adipose tissue. All membrane-localized enzymes are coloured dark green in the image. First, dihydroxyacetone phosphate (or glycerone phosphate) from glycolysis is used by the cytosolic enzyme glycerol-3-phosphate dehydrogenase [NAD(+)] to synthesize sn-glycerol 3-phosphate. Second, the mitochondrial outer membrane enzyme glycerol-3-phosphate acyltransferase esterifies an acyl-group to the sn-1 position of sn-glycerol 3-phosphate to form 1-acyl-sn-glycerol 3-phosphate (lysophosphatidic acid or LPA). The next three steps are localized to the endoplasmic reticulum membrane. The enzyme 1-acyl-sn-glycerol-3-phosphate acyltransferase converts LPA into phosphatidic acid (1,2-diacyl-sn-glycerol 3-phosphate) by esterifying an acyl-group to the sn-2 position of the glycerol backbone. Next, magnesium-dependent phosphatidate phosphatase catalyzes the conversion of phosphatidic acid into diacylglycerol. Last, the enzyme diacylglycerol O-acyltransferase synthesizes triacylglycerol from diacylglycerol and a fatty acyl-CoA.

Reactions among these elements:
1. PA(20:2(11Z,14Z)/16:0) + Water => DG(20:2(11Z,14Z)/16:0/0:0) + Phosphate; enzyme: Phosphatidate phosphatase
2. DG(20:2(11Z,14Z)/16:0/0:0) + α-Linolenoyl-CoA => TG(20:2(11Z,14Z)/16:0/18:3(9Z,12Z,15Z)) + Coenzyme A; enzyme: Diacylglycerol O-acyltransferase
3. Dihydroxyacetone phosphate + NADH => Glycerol 3-phosphate + NAD; enzyme: Glycerol-3-phosphate dehydrogenase [NAD(+)], cytoplasmic (GPD1)
4. Eicosadienoyl-CoA + Glycerol 3-phosphate => Coenzyme A + LysoPA(20:2(11Z,14Z)/0:0); enzyme: Glycerol-3-phosphate acyltransferase (GNPAT)

Proteins:
Glycerol-3-phosphate dehydrogenase [NAD(+)], cytoplasmic (GPD1, Q5EA88)

Metabolites:
Coenzyme A; DG(20:2(11Z,14Z)/16:0/0:0); Dihydroxyacetone phosphate; Eicosadienoyl-CoA; Glycerol 3-phosphate; Hydrogen Ion; LysoPA(20:2(11Z,14Z)/0:0); NAD; NADH; PA(20:2(11Z,14Z)/16:0); Phosphate; TG(20:2(11Z,14Z)/16:0/18:3(9Z,12Z,15Z)); Water; α-Linolenoyl-CoA

References:
PMID 16305752, PMID 16276094, PMID 11860120, PMID 19393038, PMID 11827942, PMID 12077321